KBase model GCF_000023025.1: D-Glutamine and D-glutamate metabolism
Organism: Teredinibacter turnerae T7901
3 reactions and 3 genes.
The model file names no subsystems; reactions are grouped by the subsystem or pathway that their identifiers have in BiGG, VMH, KEGG or MetaCyc, so a group may be only a fragment of its pathway.

reaction | equation | compartment | EC | gene rule | PMID
rxn02286_c0: UDP-N-acetylmuramate:L-alanine ligase (ADP-forming) | ATP + L-Alanine + UDP-MurNAc -> ADP + Phosphate + H+ + UDP-N-acetylmuramoyl-L-alanine | cytosol | 6.3.2.8 | TERTU_RS13500 | -
rxn02008_c0: UDP-N-acetylmuramoyl-L-alanine:D-glutamate ligase(ADP-forming) | ATP + D-Glutamate + UDP-N-acetylmuramoyl-L-alanine -> ADP + Phosphate + H+ + UDP-N-acetylmuramoyl-L-alanyl-D-glutamate | cytosol | 6.3.2.9 | TERTU_RS13515 | -
rxn00193_c0: glutamate racemase | L-Glutamate <-> D-Glutamate | cytosol | 5.1.1.3 | TERTU_RS07225 | -